Gut microbiome atlas model msp_0265: Biosynthesis of unsaturated fatty acids
Organism: Faecalibacterium prausnitzii 7 (metagenomic species pangenome msp_0265)
6 reactions.
The model file names no subsystems; reactions are grouped by the subsystem or pathway that their identifiers have in BiGG, VMH, KEGG or MetaCyc, so a group may be only a fragment of its pathway.

reaction | equation | compartment | EC | gene rule | PMID
rxn07573 | NADPH + H+ + 3-Oxostearoyl-CoA -> NADP + 3-Hydroxystearoyl-CoA | cytosol | 1.1.1.- | - | -
rxn08444: fatty-acid-CoA thioesterase (octadecanoate) | H2O + strcoa -> CoA + H+ + ocdca | cytosol | 3.1.2.2 | - | -
rxn11711: Oleoyl-CoA hydrolase | H2O + Oleoyl-CoA -> CoA + H+ + Oleate | cytosol | 3.1.2.2 | - | -
rxn11712: Linoleoyl-CoA hydrolase | H2O + Linoleoyl-CoA -> CoA + H+ + Linoleate | cytosol | 3.1.2.2 | - | -
rxn11713 | H2O + alpha-Linolenoyl-CoA -> CoA + H+ + Linolenate | cytosol | 3.1.2.2 | - | -
rxn11716 | H2O + gamma-Linolenoyl-CoA -> CoA + H+ + Gamolenic acid | cytosol | 3.1.2.2 | - | -